One subsystem of AGORA2 Salmonella enterica subsp enterica serovar Montevideo str SARB30, a genome-scale metabolic model of Salmonella enterica subsp enterica serovar Montevideo str SARB30, version 2.01: 3 reactions and 7 genes.

reaction | equation | compartment | EC | gene rule | PMID
3-Sulfoalanine Carboxy-Lyase | L-cysteate(1-) + H+ => CO2 + Taurine | cytosol | 4.1.1.15, 4.1.1.29 | WP_000978689.1 or WP_001278580.1 | -
L-arginine:taurine amidinotransferase | L-arginine + Taurine <=> Ornithine + Taurocyamine | cytosol | - | SEEM030_RS26870 or WP_000130179.1 or SEEM030_RS43400 or SEEM030_RS39155 | -
Hypotaurine:NAD+ Oxidoreductase | H2O + Hypotaurine + NAD+ <=> H+ + NADH + Taurine | cytosol | - | WP_000160775.1 | -

Genes: WP_000978689.1, WP_001278580.1, SEEM030_RS26870, WP_000130179.1, SEEM030_RS43400, SEEM030_RS39155, WP_000160775.1

Subsystem: Taurine and hypotaurine metabolism